PWY-8140 in an organism or community that the file does not name
Subsystem of GCA_013009555.1 (dienerlab/2026_strain_course), a genome-scale metabolic model of an organism or community that the file does not name. It holds 5 reactions and 3 genes.

reaction | equation | compartment | EC | gene rule | PMID
glutamine racemase | L-Glutamine ⇌ D-Glutamine | cytosol | 5.1.1.10, 5.1.1.1 | CP046176_1_2861 or CP046176_1_480 or CP046176_1_807 | -
serine racemase | L-Serine ⇌ D-Serine | cytosol | 5.1.1.10, 5.1.1.1 | CP046176_1_2861 or CP046176_1_480 or CP046176_1_807 | -
ornithine racemase | Ornithine ⇌ D-Ornithine | cytosol | 5.1.1.10, 5.1.1.1 | CP046176_1_2861 or CP046176_1_480 or CP046176_1_807 | -
2-Amino-3-mercaptopropionic acid racemase | L-Cysteine ⇌ D-Cysteine | cytosol | 5.1.1.10, 5.1.1.1 | CP046176_1_2861 or CP046176_1_480 or CP046176_1_807 | -
amino-acid racemase | L-Amino acid ⇌ D-Amino acid | cytosol | 5.1.1.10, 5.1.1.1 | CP046176_1_2861 or CP046176_1_480 or CP046176_1_807 | -